One subsystem of Lactobacillus curvatus strain MRS6 (Tjmoutinho/Lactobacillus), a genome-scale metabolic model of Latilactobacillus curvatus: 21 reactions and 32 genes.
The model file names no subsystems; reactions are grouped by the subsystem or pathway that their identifiers have in BiGG, VMH, KEGG or MetaCyc, so a group may be only a fragment of its pathway.

1. ITP:oxaloacetate carboxy-lyase (adding ITP; phosphoenolpyruvate-forming), EC 4.1.1.32
   Oxaloacetate + ITP ⇌ CO2 + Phosphoenolpyruvate + IDP  (cytosol)
   Genes: 28038__SBML_DOT1SBML_DOT__peg_._1406

2. ATP:pyruvate 2-O-phosphotransferase, EC 2.7.1.40
   ATP + Pyruvate ⇌ ADP + Phosphoenolpyruvate + H+  (cytosol)
   Genes: 28038__SBML_DOT1SBML_DOT__peg_._1224

3. 2-phospho-D-glycerate hydro-lyase (phosphoenolpyruvate-forming), EC 4.2.1.11
   2-Phospho-D-glycerate ⇌ H2O + Phosphoenolpyruvate  (cytosol)
   Genes: 28038__SBML_DOT1SBML_DOT__peg_._1484

4. Salicin 6-phosphate glucohydrolase, EC 3.2.1.86
   H2O + Salicin-6P → beta-D-Glucose 6-phosphate + Saligenin  (cytosol)
   Genes: (28038__SBML_DOT1SBML_DOT__peg_._1853 or 28038__SBML_DOT1SBML_DOT__peg_._1854 or 28038__SBML_DOT1SBML_DOT__peg_._193 or 28038__SBML_DOT1SBML_DOT__peg_._1980 or 28038__SBML_DOT1SBML_DOT__peg_._202 or 28038__SBML_DOT1SBML_DOT__peg_._260 or 28038__SBML_DOT1SBML_DOT__peg_._292 or 28038__SBML_DOT1SBML_DOT__peg_._296 or 28038__SBML_DOT1SBML_DOT__peg_._493 or 28038__SBML_DOT1SBML_DOT__peg_._87) or (28038__SBML_DOT1SBML_DOT__peg_._1853 or 28038__SBML_DOT1SBML_DOT__peg_._1854 or 28038__SBML_DOT1SBML_DOT__peg_._193 or 28038__SBML_DOT1SBML_DOT__peg_._1980 or 28038__SBML_DOT1SBML_DOT__peg_._202 or 28038__SBML_DOT1SBML_DOT__peg_._260 or 28038__SBML_DOT1SBML_DOT__peg_._292 or 28038__SBML_DOT1SBML_DOT__peg_._296 or 28038__SBML_DOT1SBML_DOT__peg_._493 or 28038__SBML_DOT1SBML_DOT__peg_._87)

5. beta-D-Glucose 6-phosphate ketol-isomerase, EC 5.3.1.9
   beta-D-Glucose 6-phosphate ⇌ D-fructose-6-phosphate  (cytosol)
   Genes: 28038__SBML_DOT1SBML_DOT__peg_._900

6. ATP:beta-D-glucose 6-phosphotransferase, EC 2.7.1.1, 2.7.1.2
   ATP + beta-D-Glucose ⇌ ADP + H+ + beta-D-Glucose 6-phosphate  (cytosol)
   Genes: 28038__SBML_DOT1SBML_DOT__peg_._690

7. alpha-D-Glucose 6-phosphate ketol-isomerase, EC 5.1.3.15, 5.3.1.9
   D-glucose-6-phosphate ⇌ beta-D-Glucose 6-phosphate  (cytosol)
   Genes: 28038__SBML_DOT1SBML_DOT__peg_._900

8. D-Glyceraldehyde-3-phosphate:NAD+ oxidoreductase(phosphorylating), EC 1.2.1.12, 1.2.1.59
   NAD + Phosphate + Glyceraldehyde3-phosphate ⇌ NADH + H+ + 1,3-Bisphospho-D-glycerate  (cytosol)
   Genes: 28038__SBML_DOT1SBML_DOT__peg_._1487

9. ATP:3-phospho-D-glycerate 1-phosphotransferase, EC 2.7.2.3
   ATP + 3-Phosphoglycerate ⇌ ADP + 1,3-Bisphospho-D-glycerate  (cytosol)
   Genes: 28038__SBML_DOT1SBML_DOT__peg_._1486

10. 3-phospho-D-glycerate 1,2-phosphomutase, EC 5.4.2.1, 5.4.2.4
   H+ + 1,3-Bisphospho-D-glycerate ⇌ DPG  (cytosol)
   Genes: 28038__SBML_DOT1SBML_DOT__peg_._1539

11. GTP:oxaloacetate carboxy-lyase (adding GTP;phosphoenolpyruvate-forming), EC 4.1.1.32
   Oxaloacetate + GTP → CO2 + GDP + Phosphoenolpyruvate  (cytosol)
   Genes: 28038__SBML_DOT1SBML_DOT__peg_._1406

12. (S)-Lactate:NAD+ oxidoreductase, EC 1.1.1.27
   NAD + L-Lactate ⇌ NADH + Pyruvate + H+  (cytosol)
   Genes: 28038__SBML_DOT1SBML_DOT__peg_._416 or 28038__SBML_DOT1SBML_DOT__peg_._416

13. pyruvate:thiamin diphosphate acetaldehydetransferase (decarboxylating), EC 1.2.4.1, 2.2.1.6, 4.1.1.1
   Pyruvate + TPP + H+ → CO2 + 2-Hydroxyethyl-ThPP  (cytosol)
   Genes: 28038__SBML_DOT1SBML_DOT__peg_._1178 or (28038__SBML_DOT1SBML_DOT__peg_._1282 and 28038__SBML_DOT1SBML_DOT__peg_._1283)

14. 2-(alpha-Hydroxyethyl)thiamine diphosphate:lipoamide, EC 1.2.4.1
   Lipoamide + 2-Hydroxyethyl-ThPP ⇌ TPP + S-Acetyldihydrolipoamide  (cytosol)
   Genes: 28038__SBML_DOT1SBML_DOT__peg_._1282 and 28038__SBML_DOT1SBML_DOT__peg_._1283

15. acetyl-CoA:enzyme N6-(dihydrolipoyl)lysine S-acetyltransferase, EC 2.3.1.12
   Acetyl-CoA + Dihydrolipoamide ⇌ CoA + S-Acetyldihydrolipoamide  (cytosol)
   Genes: 28038__SBML_DOT1SBML_DOT__peg_._1281

16. D-glyceraldehyde-3-phosphate aldose-ketose-isomerase, EC 5.3.1.1
   Glyceraldehyde3-phosphate ⇌ Glycerone-phosphate  (cytosol)
   Genes: 28038__SBML_DOT1SBML_DOT__peg_._1485

17. Arbutin 6-phosphate glucohydrolase, EC 3.2.1.86
   H2O + Arbutin-6P → Quinol + beta-D-Glucose 6-phosphate  (cytosol)
   Genes: (28038__SBML_DOT1SBML_DOT__peg_._1853 or 28038__SBML_DOT1SBML_DOT__peg_._1854 or 28038__SBML_DOT1SBML_DOT__peg_._193 or 28038__SBML_DOT1SBML_DOT__peg_._1980 or 28038__SBML_DOT1SBML_DOT__peg_._202 or 28038__SBML_DOT1SBML_DOT__peg_._260 or 28038__SBML_DOT1SBML_DOT__peg_._292 or 28038__SBML_DOT1SBML_DOT__peg_._296 or 28038__SBML_DOT1SBML_DOT__peg_._493 or 28038__SBML_DOT1SBML_DOT__peg_._87) or (28038__SBML_DOT1SBML_DOT__peg_._1853 or 28038__SBML_DOT1SBML_DOT__peg_._1854 or 28038__SBML_DOT1SBML_DOT__peg_._193 or 28038__SBML_DOT1SBML_DOT__peg_._1980 or 28038__SBML_DOT1SBML_DOT__peg_._202 or 28038__SBML_DOT1SBML_DOT__peg_._260 or 28038__SBML_DOT1SBML_DOT__peg_._292 or 28038__SBML_DOT1SBML_DOT__peg_._296 or 28038__SBML_DOT1SBML_DOT__peg_._493 or 28038__SBML_DOT1SBML_DOT__peg_._87)

18. 2-Phospho-D-glycerate 2,3-phosphomutase, EC 5.4.2.1, 5.4.2.11, 5.4.2.12
   2-Phospho-D-glycerate ⇌ 3-Phosphoglycerate  (cytosol)
   Genes: 28038__SBML_DOT1SBML_DOT__peg_._1909 or 28038__SBML_DOT1SBML_DOT__peg_._2042

19. Ethanol:NAD+ oxidoreductase, EC 1.1.1.1, 1.1.1.71
   NAD + Ethanol ⇌ NADH + H+ + Acetaldehyde  (cytosol)
   Genes: (28038__SBML_DOT1SBML_DOT__peg_._1115 or 28038__SBML_DOT1SBML_DOT__peg_._1518 or 28038__SBML_DOT1SBML_DOT__peg_._1684) or (28038__SBML_DOT1SBML_DOT__peg_._1115 or 28038__SBML_DOT1SBML_DOT__peg_._1518 or 28038__SBML_DOT1SBML_DOT__peg_._1684)

20. alpha-D-Glucose 1-phosphate 1,6-phosphomutase, EC 5.4.2.2, 5.4.2.5
   Glucose-1-phosphate ⇌ D-glucose-6-phosphate  (cytosol)
   Genes: 28038__SBML_DOT1SBML_DOT__peg_._2006

21. D-glucose 1-epimerase, EC 5.1.3.3
   D-Glucose ⇌ beta-D-Glucose  (cytosol)
   Genes: 28038__SBML_DOT1SBML_DOT__peg_._1325 or 28038__SBML_DOT1SBML_DOT__peg_._1341

Subsystem: Glycolysis / Gluconeogenesis